Pathway: Histidine metabolism - Mycobacterium tuberculosis variant bovis AF2122/97
KEGG pathway mbo00340
Organism: Mycobacterium tuberculosis variant bovis AF2122/97 (Prokaryotes > Bacteria > Actinomycetota > Mycobacterium)
Derived from the reference map by orthology, which does not show that the pathway is active here.
Class: Metabolism > Amino acid metabolism

## Histidine biosynthesis, PRPP => histidine (module M00026, complete in this genome)
Step 1: 5-Phospho-alpha-D-ribose 1-diphosphate <=> 1-(5-Phospho-D-ribosyl)-ATP. 1-(5-Phospho-D-ribosyl)-ATP + Diphosphate <=> ATP + 5-Phospho-alpha-D-ribose 1-diphosphate (R01071, EC 2.4.2.17). Catalysed by ATP phosphoribosyltransferase: hisG (BQ2027_MB2145C).
Step 2: 1-(5-Phospho-D-ribosyl)-ATP => Phosphoribosyl-AMP. 1-(5-Phospho-D-ribosyl)-ATP + H2O <=> Phosphoribosyl-AMP + Diphosphate (R04035, EC 3.6.1.31). Catalysed by phosphoribosyl-ATP pyrophosphohydrolase: hisE (BQ2027_MB2146C).
Step 3: Phosphoribosyl-AMP => 5-(5-Phospho-D-ribosylaminoformimino)-1-(5-phosphoribosyl)-imidazole-4-carboxamide. Phosphoribosyl-AMP + H2O <=> 5-(5-Phospho-D-ribosylaminoformimino)-1-(5-phosphoribosyl)-imidazole-4-carboxamide (R04037, EC 3.5.4.19). Catalysed by phosphoribosyl-AMP cyclohydrolase: hisI (BQ2027_MB1632).
Step 4: 5-(5-Phospho-D-ribosylaminoformimino)-1-(5-phosphoribosyl)-imidazole-4-carboxamide <=> N-(5'-Phospho-D-1'-ribulosylformimino)-5-amino-1-(5''-phospho-D-ribosyl)-4-imidazolecarboxamide (R04640, EC 5.3.1.16). Catalysed by phosphoribosyl isomerase A: hisA (BQ2027_MB1629).
Step 5: N-(5'-Phospho-D-1'-ribulosylformimino)-5-amino-1-(5''-phospho-D-ribosyl)-4-imidazolecarboxamide => D-erythro-1-(Imidazol-4-yl)glycerol 3-phosphate. N-(5'-Phospho-D-1'-ribulosylformimino)-5-amino-1-(5''-phospho-D-ribosyl)-4-imidazolecarboxamide + L-Glutamine <=> D-erythro-1-(Imidazol-4-yl)glycerol 3-phosphate + 1-(5'-Phosphoribosyl)-5-amino-4-imidazolecarboxamide + L-Glutamate (R04558, EC 4.3.2.10). Catalysed by imidazole glycerol-phosphate synthase subunit HisF: hisF (BQ2027_MB1631); imidazole glycerol-phosphate synthase subunit HisH: hisH (BQ2027_MB1628).
Step 6: D-erythro-1-(Imidazol-4-yl)glycerol 3-phosphate => 3-(Imidazol-4-yl)-2-oxopropyl phosphate. D-erythro-1-(Imidazol-4-yl)glycerol 3-phosphate <=> 3-(Imidazol-4-yl)-2-oxopropyl phosphate + H2O (R03457, EC 4.2.1.19). Catalysed by imidazoleglycerol-phosphate dehydratase: hisB (BQ2027_MB1627).
Step 7: 3-(Imidazol-4-yl)-2-oxopropyl phosphate <=> L-Histidinol phosphate. L-Histidinol phosphate + 2-Oxoglutarate <=> 3-(Imidazol-4-yl)-2-oxopropyl phosphate + L-Glutamate (R03243, EC 2.6.1.9). Catalysed by histidinol-phosphate aminotransferase: hisC1 (BQ2027_MB1626), cobC (BQ2027_MB2256C), hisC2 (BQ2027_MB3800).
Step 8: L-Histidinol phosphate => L-Histidinol. L-Histidinol phosphate + H2O <=> L-Histidinol + Orthophosphate (R03013, EC 3.1.3.15). Catalysed by histidinol-phosphatase: BQ2027_MB3161.
Step 9: L-Histidinol => L-Histidinal. L-Histidinol + NAD+ <=> L-Histidinal + NADH + H+ (R03012, EC 1.1.1.23). Catalysed by histidinol dehydrogenase: hisD (BQ2027_MB1625).
Step 10: L-Histidinal => L-Histidine. L-Histidinal + H2O + NAD+ <=> L-Histidine + NADH + H+ (R01163, EC 1.1.1.23). Catalysed by histidinol dehydrogenase: hisD.

## Ergothioneine biosynthesis, bacteria, histidine => ergothioneine (module M01062, complete in this genome)
Step 1: L-Glutamate + L-Cysteine => gamma-L-Glutamyl-L-cysteine. ATP + L-Glutamate + L-Cysteine <=> ADP + Orthophosphate + gamma-L-Glutamyl-L-cysteine (R00894, EC 6.3.2.2). Catalysed by glutamate---cysteine ligase: gshA (BQ2027_MB3730C).
Step 2: New starting compound: L-Histidine => Hercynine. L-Histidine + 3 S-Adenosyl-L-methionine + H+ <=> Hercynine + 3 S-Adenosyl-L-homocysteine (R01169, EC 2.1.1.44). Catalysed by L-histidine Nalpha-methyltransferase: egtD (BQ2027_MB3727C).
Step 3: gamma-L-Glutamyl-L-cysteine + Hercynine => gamma-L-Glutamyl-S-(hercyn-2-yl)-L-cysteine S-oxide. Hercynine + gamma-L-Glutamyl-L-cysteine + Oxygen <=> gamma-L-Glutamyl-S-(hercyn-2-yl)-L-cysteine S-oxide + H2O (R11013, EC 1.14.99.50). Catalysed by gamma-glutamyl hercynylcysteine S-oxide synthase: egtB (BQ2027_MB3729C).
Step 4: gamma-L-Glutamyl-S-(hercyn-2-yl)-L-cysteine S-oxide => S-(Hercyn-2-yl)-L-cysteine S-oxide. gamma-L-Glutamyl-S-(hercyn-2-yl)-L-cysteine S-oxide + H2O <=> S-(Hercyn-2-yl)-L-cysteine S-oxide + L-Glutamate (R11021, EC 3.5.1.118). Catalysed by gamma-glutamyl hercynylcysteine S-oxide hydrolase: egtC (BQ2027_MB3728C).
Step 5: S-(Hercyn-2-yl)-L-cysteine S-oxide => Ergothioneine. S-(Hercyn-2-yl)-L-cysteine S-oxide + Reduced acceptor <=> Ergothioneine + Pyruvate + Ammonia + Acceptor (R11023, EC 4.4.1.36). Catalysed by hercynylcysteine S-oxide lyase: egtE (BQ2027_MB3726C).

## Further reactions
* Imidazole-4-acetaldehyde => Imidazole-4-acetate. Imidazole-4-acetaldehyde + NAD+ + H2O <=> Imidazole-4-acetate + NADH + H+ (R04065, EC 1.2.1.3). Catalysed by aldehyde dehydrogenase (NAD+): BQ2027_MB0228C, BQ2027_MB0152, aldA (BQ2027_MB0791).
* N-Methylhistamine => Methylimidazole acetaldehyde. N-Methylhistamine + H2O + Oxygen <=> Methylimidazole acetaldehyde + Ammonia + Hydrogen peroxide (R04674, EC 1.4.3.4). Catalysed by monoamine oxidase: aofH (BQ2027_MB3195).

## Modules complete in this genome
* Histidine biosynthesis, PRPP => histidine (M00026)
* Ergothioneine biosynthesis, bacteria, histidine => ergothioneine (M01062)
